Gut microbiome atlas model msp_0313: Lysine biosynthesis
Organism: Veillonella parvula (metagenomic species pangenome msp_0313)
14 reactions.
The model file names no subsystems; reactions are grouped by the subsystem or pathway that their identifiers have in BiGG, VMH, KEGG or MetaCyc, so a group may be only a fragment of its pathway.

1. L-2-Aminoadipate:2-oxoglutarate aminotransferase, EC 2.6.1.39
   2-Oxoglutarate + L-2-Aminoadipate <=> L-Glutamate + 2-Oxoadipate  (cytosol)

2. Acetyl-L,L-diaminopimelate aminotransferase, EC 2.6.1.-
   2-Oxoglutarate + N-acetyl-LL-2,6-diaminopimelate <=> L-Glutamate + L-2-Acetamido-6-oxopimelate  (cytosol)

3. N-Succinyl-L-2,6-diaminoheptanedioate:2-ocoglytarate, EC 2.6.1.17
   2-Oxoglutarate + N-Succinyl-L-2,6-diaminopimelate <=> L-Glutamate + N-Succinyl-L-2-amino-6-oxopimelate  (cytosol)

4. Acetyl-CoA:L-2,3,4,5-tetrahydrodipicolinate N2-acetyltransferase, EC 2.3.1.89
   H2O + Acetyl-CoA + tetrahydrodipicolinate <=> CoA + L-2-Acetamido-6-oxopimelate  (cytosol)

5. N6-Acetyl-LL-2,6-diaminoheptanedioate amidohydrolase, EC 3.5.1.47
   H2O + N-acetyl-LL-2,6-diaminopimelate => Acetate + LL-2,6-Diaminopimelate  (cytosol)

6. N-Succinyl-LL-2,6-diaminoheptanedioate amidohydrolase, EC 3.5.1.18
   H2O + N-Succinyl-L-2,6-diaminopimelate <=> Succinate + LL-2,6-Diaminopimelate  (cytosol)

7. LL-2,6-Diaminoheptanedioate 2-epimerase, EC 5.1.1.7
   LL-2,6-Diaminopimelate <=> meso-2,6-Diaminopimelate  (cytosol)

8. meso-2,6-Diaminoheptanedioate carboxy-lyase, EC 4.1.1.20
   H+ + meso-2,6-Diaminopimelate => CO2 + L-Lysine  (cytosol)

9. meso-2,6-diaminoheptanedioate:NADP+ oxidoreductase (deaminating), EC 1.4.1.16
   H2O + NADP + meso-2,6-Diaminopimelate <=> NADPH + NH3 + H+ + L-2-Amino-6-oxopimelate  (cytosol)

10. UDP-N-acetylmuramoyl-L-alanyl-D-glutamate:meso-2,6-, EC 6.3.2.13
   ATP + meso-2,6-Diaminopimelate + UDP-N-acetylmuramoyl-L-alanyl-D-glutamate => ADP + Phosphate + H+ + UDP-N-acetylmuramoyl-L-alanyl-D-gamma-glutamyl-meso-2-6-diaminopimelate  (cytosol)

11. UDP-N-acetylmuramoyl-L-alanyl-D-glutamyl-meso-2,6-, EC 6.3.2.10, 6.3.2.15
   ATP + Ala-Ala + UDP-N-acetylmuramoyl-L-alanyl-D-gamma-glutamyl-meso-2-6-diaminopimelate => ADP + Phosphate + H+ + UDP-N-acetylmuramoyl-L-alanyl-D-glutamyl-6-carboxy-L-lysyl-D-alanyl- D-alanine  (cytosol)

12. LL-2,6-diaminoheptanedioate:2-oxoglutarate aminotransferase, EC 2.6.1.83
   2-Oxoglutarate + LL-2,6-Diaminopimelate => H2O + L-Glutamate + H+ + tetrahydrodipicolinate  (cytosol)

13. 2,3,4,5-Tetrahydrodipicolinate:NAD+ oxidoreductase, EC 1.3.1.26
   NAD + tetrahydrodipicolinate <=> NADH + H+ + Dihydrodipicolinate  (cytosol)

14. 2,3,4,5-Tetrahydrodipicolinate:NADP+ oxidoreductase, EC 1.3.1.26
   NADP + tetrahydrodipicolinate <=> NADPH + H+ + Dihydrodipicolinate  (cytosol)